Pyrimidine metabolism in an organism or community that the file does not name
Subsystem of SRR9221938.asm1 (Gibbons-Lab/2021_microbiome_course_data), a genome-scale metabolic model of an organism or community that the file does not name. It holds 20 reactions and 8 genes.
The model file names no subsystems; reactions are grouped by the subsystem or pathway that their identifiers have in BiGG, VMH, KEGG or MetaCyc, so a group may be only a fragment of its pathway.

1. DATP:cytidine 5'-phosphotransferase (DATCY), EC 2.7.1.48
   Cytidine + DATP → CMP + DADP + H+  (cytosol)
   Genes: k141_149_4

2. DATP:uridine 5'-phosphotransferase (DATUP), EC 2.7.1.48
   DATP + Uridine → DADP + H+ + UMP  (cytosol)
   Genes: k141_149_4

3. DCMP deaminase (DCMPDA), EC 3.5.4.12
   DCMP + H2O + H+ → DUMP + Ammonium  (cytosol)
   Genes: k141_51_22

4. DGTP:cytidine 5'-phosphotransferase (DGTCY), EC 2.7.1.48
   Cytidine + DGTP → CMP + DGDP + H+  (cytosol)
   Genes: k141_149_4

5. DGTP:uridine 5'-phosphotransferase (DGTUP), EC 2.7.1.48
   DGTP + Uridine → DGDP + H+ + UMP  (cytosol)
   Genes: k141_149_4

6. Dihydropyrimidinase (DHPD), EC 3.5.2.2
   5,6-dihydrouracil + H2O → N-Carbamoyl-beta-alanine + H+  (cytosol)
   Genes: k141_146_23

7. Beta-ureidopropionase (BUPN), EC 3.5.1.6
   N-Carbamoyl-beta-alanine + H2O + 2 H+ → Beta-Alanine + CO2 + Ammonium  (cytosol)
   Genes: k141_139_56

8. DTTP:cytidine 5'-phosphotransferase (DTTGY), EC 2.7.1.48
   Cytidine + DTTP → CMP + DTDP + H+  (cytosol)
   Genes: k141_149_4

9. DTTP:uridine 5'-phosphotransferase (DTTUP), EC 2.7.1.48
   DTTP + Uridine → DTDP + H+ + UMP  (cytosol)
   Genes: k141_149_4

10. RNTR3_2
   CTP + Reduced FMN → DCTP + FMN C17H19N4O9P + H2O  (cytosol)
   Genes: k141_44_7

11. DCTP:cytidine 5'-phosphotransferase (DCTCP), EC 2.7.1.48
   Cytidine + DCTP → CMP + DCDP + H+  (cytosol)
   Genes: k141_149_4

12. DCTP:uridine 5'-phosphotransferase (DCTUP), EC 2.7.1.48
   DCTP + Uridine → DCDP + H+ + UMP  (cytosol)
   Genes: k141_149_4

13. RNTR4_2
   Reduced FMN + UTP → DUTP + FMN C17H19N4O9P + H2O  (cytosol)
   Genes: k141_44_7

14. DUTP:cytidine 5'-phosphotransferase (DUTCP), EC 2.7.1.48
   Cytidine + DUTP ⇌ CMP + DUDP + H+  (cytosol)
   Genes: k141_149_4

15. DUTP:uridine 5'-phosphotransferase (DUTUP), EC 2.7.1.48
   DUTP + Uridine → DUDP + H+ + UMP  (cytosol)
   Genes: k141_149_4

16. UTP:cytidine 5'-phosphotransferase (UTCY), EC 2.7.1.48
   Cytidine + UTP → CMP + H+ + UDP  (cytosol)
   Genes: k141_149_4

17. UTP:uridine 5'-phosphotransferase (UTUP), EC 2.7.1.48
   Uridine + UTP → H+ + UDP + UMP  (cytosol)
   Genes: k141_149_4

18. ITP:cytidine 5'-phosphotransferase (ITCY), EC 2.7.1.48
   Cytidine + ITP → CMP + H+ + IDP  (cytosol)
   Genes: k141_149_4 or k141_48_50

19. Pyruvate kinase(5) (PYK5), EC 2.7.1.40
   H+ + IDP + Phosphoenolpyruvate → ITP + Pyruvate  (cytosol)
   Genes: k141_109_2 or k141_146_27

20. Uridine kinase (ITP:Uridine) (URIK3), EC 2.7.1.48
   ITP + Uridine → H+ + IDP + UMP  (cytosol)
   Genes: k141_149_4 or k141_48_50